One subsystem of KBase model GCF_000195775.1, a genome-scale metabolic model of Rhodopseudomonas palustris CGA009: 8 reactions and 7 genes.
The model file names no subsystems; reactions are grouped by the subsystem or pathway that their identifiers have in BiGG, VMH, KEGG or MetaCyc, so a group may be only a fragment of its pathway.

1. 2-Methyl-3-oxopropanoate:NAD+ oxidoreductase (CoA-propanoylating), EC 1.2.1.27
   NAD + CoA + 3-Oxo-2-methylpropanoate ⇌ NADH + CO2 + Propionyl-CoA  (cytosol)
   Genes: TX73_RS17605
   KEGG R00922

2. propanoyl-CoA:phosphate propanoyltransferase, EC 2.3.1.-, 2.3.1.222, 2.3.1.8
   Phosphate + Propionyl-CoA ⇌ CoA + Propionyl phosphate  (cytosol)
   Genes: TX73_RS23335
   KEGG R00921

3. ATP:propanoate phosphotransferase, EC 2.7.2.1, 2.7.2.15
   ATP + Propionate ⇌ ADP + Propionyl phosphate  (cytosol)
   Genes: TX73_RS23330
   KEGG R01353

4. Propanoate:CoA ligase (ADP-forming), EC 6.2.1.13
   ATP + CoA + Propionate ⇌ ADP + Phosphate + Propionyl-CoA  (cytosol)
   Genes: TX73_RS23015 and TX73_RS17575 and TX73_RS01085
   KEGG R00920

5. (2S,3R)-3-hydroxybutane-1,2,3-tricarboxylate pyruvate-lyase (succinate-forming), EC 4.1.3.30
   Methylisocitrate ⇌ Pyruvate + Succinate  (cytosol)
   Genes: TX73_RS12200
   KEGG R00409

6. ATP:propanoate adenylyltransferase, EC 6.2.1.1, 6.2.1.17
   PPi + Propionyladenylate → ATP + Propionate  (cytosol)
   Genes: TX73_RS23015 and TX73_RS17575 and TX73_RS01085
   KEGG R01354

7. Propionyladenylate:CoA propionyltransferase, EC 6.2.1.1, 6.2.1.17
   CoA + Propionyladenylate → AMP + H+ + Propionyl-CoA  (cytosol)
   Genes: TX73_RS23015 and TX73_RS17575 and TX73_RS01085
   KEGG R00926

8. propanoyl-CoA:formate C-propanoyltransferase, EC 2.3.1.-, 2.3.1.54
   CoA + 2-Oxobutyrate → Formate + Propionyl-CoA  (cytosol)
   KEGG R06987

Subsystem: Propanoate metabolism